Synechocystis sp. PCC 6803 (matthiaskoenig/cy3sbml): Sulfur Cysteine and methionine metabolism
Organism: Synechocystis sp. PCC 6803
19 reactions and 18 genes.

1. Sulfate adenylyltransferase (SADT), EC 2.7.7.4
   ATP + H+ + Sulfate => Adenosine 5'-phosphosulfate + Diphosphate  (cytosol)
   Genes: met3
   Rhea 18133, 18134; KEGG R00529; MetaNetX MNXR104240

2. Adenylyl-sulfate kinase (ADSK), EC 2.7.1.25
   Adenosine 5'-phosphosulfate + ATP => ADP + H+ + 3'-Phosphoadenylyl sulfate  (cytosol)
   Genes: cysC
   Rhea 24152, 24153; KEGG R00509; MetaNetX MNXR95159

3. Phosphoadenylyl-sulfate reductase (thioredoxin) (PAPSR), EC 1.8.4.8
   3'-Phosphoadenylyl sulfate + Reduced thioredoxin => 2 H+ + Adenosine 3',5'-bisphosphate + Sulfite + Oxidized thioredoxin  (cytosol)
   Genes: cysH
   KEGG R02021; MetaNetX MNXR102376

4. 3',5'-bisphosphate nucleotidase (BPNT), EC 3.1.3.7, 3.1.3.97
   H2O + Adenosine 3',5'-bisphosphate => AMP + Phosphate  (cytosol)
   Genes: cysQ
   Rhea 10040, 10041; KEGG R00188; MetaNetX MNXR96321

5. Ferredoxin-sulfite reductase (SULR_syn), EC 1.8.7.1
   6 Reduced ferredoxin + 8 H+ + Sulfite => 6 Oxidized ferredoxin + 3 H2O + Hydrogen sulfide  (cytosol)
   Genes: sir
   KEGG R00859; MetaNetX MNXR104653

6. Cysteine synthase (CYSS), EC 2.5.1.47, 2.5.1.65
   O-Acetyl-L-serine + Hydrogen sulfide => Acetate + L-Cysteine + H+  (cytosol)
   Genes: cysK or cysM
   Rhea 14829, 14830; KEGG R00897; MetaNetX MNXR97007

7. Cysteine transaminase (CYSTA), EC 2.6.1.1, 2.6.1.3
   2-Oxoglutarate + L-Cysteine <=> L-Glutamate + Mercaptopyruvate  (cytosol)
   Genes: aspC
   Rhea 17441, 17442; KEGG R00895, R00896; MetaNetX MNXR96990

8. Cysteinyl-tRNA synthetase (CYSTRS), EC 6.1.1.15, 6.1.1.16
   ATP + L-Cysteine + TRNA(Cys) => AMP + L-Cysteinyl-tRNA(Cys) + Diphosphate  (cytosol)
   Genes: cysS
   KEGG R03650; MetaNetX MNXR97018

9. O acetylhomoserine  thiol  lyase (AHSERL2), EC 2.5.1.49
   O Acetyl L homoserine + Hydrogen sulfide => Acetate + H+ + L-Homocysteine  (cytosol)
   Rhea 27822, 27823; KEGG R01287; MetaNetX MNXR95631

10. Methionine synthase (METS), EC 2.1.1.13
   5-Methyltetrahydrofolate + L-Homocysteine => H+ + L-Methionine + 5,6,7,8-Tetrahydrofolate  (cytosol)
   Genes: metH
   Rhea 11172, 11173; KEGG R00946; MetaNetX MNXR101481

11. Methionine adenosyltransferase (METAT), EC 2.5.1.6
   ATP + H2O + L-Methionine => S-Adenosyl-L-methionine + Phosphate + Diphosphate  (cytosol)
   Genes: metX
   Rhea 21080, 21081; KEGG R00177; MetaNetX MNXR101407

12. DNA (cytosine-5-)-methyltransferase (DNAMTn2r), EC 2.1.1.37
   S-Adenosyl-L-methionine + DNA => S-Adenosyl-L-homocysteine + DNA 5-methylcytosine + H+  (cytosol)
   Genes: slr0214
   KEGG R00380; MetaNetX MNXR97627

13. Adenosylhomocysteinase (AHCi), EC 3.3.1.1
   S-Adenosyl-L-homocysteine + H2O => Adenosine + L-Homocysteine  (cytosol)
   Genes: ahcY
   Rhea 21708, 21709; KEGG R00192; MetaNetX MNXR95492

14. Methionyl-tRNA synthetase (METTRS), EC 6.1.1.10
   ATP + L-Methionine + TRNA(Met) => AMP + L-Methionyl-tRNA (Met) + Diphosphate  (cytosol)
   Genes: metS
   KEGG R03659; MetaNetX MNXR101488

15. Methionyl-tRNA formyltransferase (FMETTRS), EC 2.1.2.9
   10-Formyltetrahydrofolate + L-Methionyl-tRNA (Met) => N-Formylmethionyl-tRNA + H+ + 5,6,7,8-Tetrahydrofolate  (cytosol)
   Genes: fmt
   KEGG R03940; MetaNetX MNXR99604

16. Serine O-acetyltransferase (SERAT), EC 2.3.1.30
   Acetyl-CoA + L-Serine => O-Acetyl-L-serine + CoA  (cytosol)
   Genes: cysE
   Rhea 24560, 24561; KEGG R00586; MetaNetX MNXR104275

17. Homoserine O trans acetylase (HSERTA), EC 2.3.1.31
   Acetyl-CoA + L-Homoserine => O Acetyl L homoserine + CoA  (cytosol)
   Rhea 13701, 13702; KEGG R01776; MetaNetX MNXR100736

18. 5  methylthioadenosine phosphorylase (MTAP), EC 2.4.2.28
   5-Methylthioadenosine + Phosphate => 5-Methylthio-5-deoxy-D-ribose 1-phosphate + Adenine  (cytosol)
   Genes: sll0135
   Rhea 11852, 11853; KEGG R01402; MetaNetX MNXR101745

19. 5-methylthioribose-1-phosphate isomerase (MTRI), EC 5.3.1.23
   5-Methylthio-5-deoxy-D-ribose 1-phosphate => 5-Methylthio-5-deoxy-D-ribulose 1-phosphate  (cytosol)
   Genes: slr1938
   Rhea 19989, 19990; KEGG R04420; MetaNetX MNXR101759